Pentose and glucuronate interconversions in Enterococcus faecalis B2864
Subsystem of AGORA2 Enterococcus faecalis B2864, a genome-scale metabolic model of Enterococcus faecalis B2864, version 2.01. It holds 7 reactions and 9 genes.

- L-arabinitol + NADP+ ⇌ L-arabinose + H+ + NADPH in the cytosol. L-arabinitol:NADP oxidoreductase (EC 1.1.1.21), encoded by SOQ_RS10335 or SOQ_RS07840. MetaNetX MNXR757.
- D-Mannonate → 2-Dehydro-3-deoxy-D-gluconate + H2O in the cytosol. D-mannonate hydrolyase (EC 4.2.1.8), encoded by SOQ_RS19850. MetaNetX MNXR3617.
- 2-Dehydro-3-deoxy-D-gluconate + ATP → 2-Dehydro-3-deoxy-D-gluconate 6-phosphate + ADP + H+ in the cytosol. 2-dehydro-3-deoxygluconokinase (EC 2.7.1.178, 2.7.1.45), encoded by SOQ_RS06275 or SOQ_RS15750.
- L-Ribulose 5-phosphate ⇌ L-Xylulose 5-phosphate in the cytosol. L-ribulose-5-phosphate 3-epimerase (EC 5.1.3.22, 5.-.-.-), encoded by 1157392.3.2951_38.peg. MetaNetX MNXR5347.
- L-Ribulose 5-phosphate ⇌ D-xylulose 5-phosphate(2-) in the cytosol. L-ribulose-phosphate 4-epimerase (EC 5.1.3.4), encoded by SOQ_RS10305. MetaNetX MNXR4588.
- ATP + L-xylulose ⇌ ADP + H+ + L-Xylulose 1-phosphate in the cytosol. Rhamnulokinase (EC 2.7.1.5), encoded by SOQ_RS06315. MetaNetX MNXR73818.
- aldehydo-D-xylose ⇌ D-xylulose in the cytosol. xylose isomerase (EC 5.3.1.5), encoded by SOQ_RS07485. MetaNetX MNXR93714.